Bacterial secretion system - Agrococcus sp. SL85
KEGG pathway agrs03070
Organism: Agrococcus sp. SL85 (Prokaryotes > Bacteria > Actinomycetota > Agrococcus)
The steps and any description are KEGG's general ones. This genome's genes are matched to them by orthology.
Only part of this genome's gene assignments is listed here.
Class: Environmental Information Processing > Membrane transport

## Genes
* secE (OVA14_06610): preprotein translocase subunit SecE [K03073]
* secF (OVA14_10995): preprotein translocase subunit SecF [K03074]
* secG (OVA14_11400): preprotein translocase subunit SecG [K03075]
* secY (OVA14_02495): preprotein translocase subunit SecY [K03076]
* ftsY (OVA14_09715): fused signal recognition particle receptor [K03110]
* yajC (OVA14_10985): preprotein translocase subunit YajC [K03210]
